Caccovivens_sp930990975_corn_gapFilled_adapted (ParkinsonLab/Chicken_microbiome), a genome-scale metabolic model of an organism or community that the file does not name: subsystems with one or two reactions (part 1 of 2)
The model file names no subsystems; reactions are grouped by the subsystem or pathway that their identifiers have in BiGG, VMH, KEGG or MetaCyc, so a group may be only a fragment of its pathway.

1. ATP phosphohydrolase (protein-secreting), EC 7.6.2.2, 3.6.3.44
   H2O + ATP -> ADP + Phosphate + H+  (cytosol)
   Genes: k141_27_8237_6678 and (k141_27_10209_8479 or k141_39_20257_21759 or k141_59_40645_42135 or k141_61_32625_31207 or k141_65_55965_54997 or k141_65_40389_42083) and k141_61_94247_97069
2. ATP phosphohydrolase (lipopolysaccharide-exporting), EC 7.5.2.5, 3.6.3.39
   H2O [cytosol] + ATP [cytosol] + kdo2-lipid a [cytosol] -> ADP [cytosol] + Phosphate [cytosol] + H+ [cytosol] + kdo2-lipid a [extracellular space]
   Genes: k141_27_8447_6684
Subsystem: PWY2B4Q-9

1. ATP phosphohydrolase (protein-secreting), EC 7.6.2.2, 3.6.3.44
   H2O + ATP -> ADP + Phosphate + H+  (cytosol)
   Genes: k141_27_8237_6678 and (k141_27_10209_8479 or k141_39_20257_21759 or k141_59_40645_42135 or k141_61_32625_31207 or k141_65_55965_54997 or k141_65_40389_42083) and k141_61_94247_97069
Subsystem: arsenate detoxification III (mycothiol)

1. ATP phosphohydrolase (protein-secreting), EC 7.6.2.2, 3.6.3.44
   H2O + ATP -> ADP + Phosphate + H+  (cytosol)
   Genes: k141_27_8237_6678 and (k141_27_10209_8479 or k141_39_20257_21759 or k141_59_40645_42135 or k141_61_32625_31207 or k141_65_55965_54997 or k141_65_40389_42083) and k141_61_94247_97069
Subsystem: pyrimidine deoxyribonucleotides de novo biosynthesis III

1. ATP phosphohydrolase (protein-secreting), EC 7.6.2.2, 3.6.3.44
   H2O + ATP -> ADP + Phosphate + H+  (cytosol)
   Genes: k141_27_8237_6678 and (k141_27_10209_8479 or k141_39_20257_21759 or k141_59_40645_42135 or k141_61_32625_31207 or k141_65_55965_54997 or k141_65_40389_42083) and k141_61_94247_97069
2. xenobiotic-transporting ATPase, EC 7.6.2.2, 3.6.3.44
   H2O [cytosol] + ATP [cytosol] + Puromycin [cytosol] -> ADP [cytosol] + Phosphate [cytosol] + H+ [cytosol] + Puromycin [extracellular space]
   Genes: k141_27_8237_6678 and (k141_27_10209_8479 or k141_65_40389_42083) and k141_61_94247_97069
Subsystem: oleandomycin activation/inactivation

1. ATP phosphohydrolase (protein-secreting), EC 7.6.2.2, 3.6.3.44
   H2O + ATP -> ADP + Phosphate + H+  (cytosol)
   Genes: k141_27_8237_6678 and (k141_27_10209_8479 or k141_39_20257_21759 or k141_59_40645_42135 or k141_61_32625_31207 or k141_65_55965_54997 or k141_65_40389_42083) and k141_61_94247_97069
Subsystem: UTP and CTP dephosphorylation II

1. ATP phosphohydrolase (protein-secreting), EC 7.6.2.2, 3.6.3.44
   H2O + ATP -> ADP + Phosphate + H+  (cytosol)
   Genes: k141_27_8237_6678 and (k141_27_10209_8479 or k141_39_20257_21759 or k141_59_40645_42135 or k141_61_32625_31207 or k141_65_55965_54997 or k141_65_40389_42083) and k141_61_94247_97069
Subsystem: pyrimidine deoxyribonucleotides de novo biosynthesis I

1. ATP phosphohydrolase (protein-secreting), EC 7.6.2.2, 3.6.3.44
   H2O + ATP -> ADP + Phosphate + H+  (cytosol)
   Genes: k141_27_8237_6678 and (k141_27_10209_8479 or k141_39_20257_21759 or k141_59_40645_42135 or k141_61_32625_31207 or k141_65_55965_54997 or k141_65_40389_42083) and k141_61_94247_97069
Subsystem: UTP and CTP dephosphorylation I

1. ATP phosphohydrolase (protein-secreting), EC 7.6.2.2, 3.6.3.44
   H2O + ATP -> ADP + Phosphate + H+  (cytosol)
   Genes: k141_27_8237_6678 and (k141_27_10209_8479 or k141_39_20257_21759 or k141_59_40645_42135 or k141_61_32625_31207 or k141_65_55965_54997 or k141_65_40389_42083) and k141_61_94247_97069
Subsystem: pyrimidine deoxyribonucleotides biosynthesis from CTP

1. ATP phosphohydrolase (protein-secreting), EC 7.6.2.2, 3.6.3.44
   H2O + ATP -> ADP + Phosphate + H+  (cytosol)
   Genes: k141_27_8237_6678 and (k141_27_10209_8479 or k141_39_20257_21759 or k141_59_40645_42135 or k141_61_32625_31207 or k141_65_55965_54997 or k141_65_40389_42083) and k141_61_94247_97069
Subsystem: ATP biosynthesis

1. ATP phosphohydrolase (protein-secreting), EC 7.6.2.2, 3.6.3.44
   H2O + ATP -> ADP + Phosphate + H+  (cytosol)
   Genes: k141_27_8237_6678 and (k141_27_10209_8479 or k141_39_20257_21759 or k141_59_40645_42135 or k141_61_32625_31207 or k141_65_55965_54997 or k141_65_40389_42083) and k141_61_94247_97069
Subsystem: arsenate detoxification II

1. ATP phosphohydrolase (protein-secreting), EC 7.6.2.2, 3.6.3.44
   H2O + ATP -> ADP + Phosphate + H+  (cytosol)
   Genes: k141_27_8237_6678 and (k141_27_10209_8479 or k141_39_20257_21759 or k141_59_40645_42135 or k141_61_32625_31207 or k141_65_55965_54997 or k141_65_40389_42083) and k141_61_94247_97069
2. ABC-type manganese permease complex, EC 3.6.3.35, 3.A.1.15.-, 7.2.2.c
   H2O [cytosol] + ATP [cytosol] + Mn2+ [extracellular space] -> ADP [cytosol] + Phosphate [cytosol] + H+ [cytosol] + Mn2+ [cytosol]
   Genes: k141_39_20257_21759 or k141_48_41205_38632 or k141_51_26802_24274
Subsystem: molybdenum cofactor biosynthesis

1. ATP phosphohydrolase (protein-secreting), EC 7.6.2.2, 3.6.3.44
   H2O + ATP -> ADP + Phosphate + H+  (cytosol)
   Genes: k141_27_8237_6678 and (k141_27_10209_8479 or k141_39_20257_21759 or k141_59_40645_42135 or k141_61_32625_31207 or k141_65_55965_54997 or k141_65_40389_42083) and k141_61_94247_97069
Subsystem: roxarsone degradation I

1. ATP phosphohydrolase (protein-secreting), EC 7.6.2.2, 3.6.3.44
   H2O + ATP -> ADP + Phosphate + H+  (cytosol)
   Genes: k141_27_8237_6678 and (k141_27_10209_8479 or k141_39_20257_21759 or k141_59_40645_42135 or k141_61_32625_31207 or k141_65_55965_54997 or k141_65_40389_42083) and k141_61_94247_97069
2. phosphate-transporting ATPase, EC 3.6.3.27, 3.A.1.7.-, 7.3.2.1
   H2O [cytosol] + ATP [cytosol] + Phosphate [extracellular space] -> ADP [cytosol] + 2 Phosphate [cytosol] + H+ [cytosol]
   Genes: k141_27_8447_6684 or k141_27_10209_8479 or k141_57_6670_5672
Subsystem: arsenate detoxification I

1. ATP phosphohydrolase (protein-secreting), EC 7.6.2.2, 3.6.3.44
   H2O + ATP -> ADP + Phosphate + H+  (cytosol)
   Genes: k141_27_8237_6678 and (k141_27_10209_8479 or k141_39_20257_21759 or k141_59_40645_42135 or k141_61_32625_31207 or k141_65_55965_54997 or k141_65_40389_42083) and k141_61_94247_97069
2. ATP phosphohydrolase (lipopolysaccharide-exporting), EC 7.5.2.5, 3.6.3.39
   H2O [cytosol] + ATP [cytosol] + kdo2-lipid a [cytosol] -> ADP [cytosol] + Phosphate [cytosol] + H+ [cytosol] + kdo2-lipid a [extracellular space]
   Genes: k141_27_8447_6684
Subsystem: PWY-8421

1. ATP phosphohydrolase (protein-secreting), EC 7.6.2.2, 3.6.3.44
   H2O + ATP -> ADP + Phosphate + H+  (cytosol)
   Genes: k141_27_8237_6678 and (k141_27_10209_8479 or k141_39_20257_21759 or k141_59_40645_42135 or k141_61_32625_31207 or k141_65_55965_54997 or k141_65_40389_42083) and k141_61_94247_97069
2. ATP phosphohydrolase (lipopolysaccharide-exporting), EC 7.5.2.5, 3.6.3.39
   H2O [cytosol] + ATP [cytosol] + kdo2-lipid a [cytosol] -> ADP [cytosol] + Phosphate [cytosol] + H+ [cytosol] + kdo2-lipid a [extracellular space]
   Genes: k141_27_8447_6684
Subsystem: PWY-8422

1. ATP phosphohydrolase (protein-secreting), EC 7.6.2.2, 3.6.3.44
   H2O + ATP -> ADP + Phosphate + H+  (cytosol)
   Genes: k141_27_8237_6678 and (k141_27_10209_8479 or k141_39_20257_21759 or k141_59_40645_42135 or k141_61_32625_31207 or k141_65_55965_54997 or k141_65_40389_42083) and k141_61_94247_97069
2. ATP phosphohydrolase (lipopolysaccharide-exporting), EC 7.5.2.5, 3.6.3.39
   H2O [cytosol] + ATP [cytosol] + kdo2-lipid a [cytosol] -> ADP [cytosol] + Phosphate [cytosol] + H+ [cytosol] + kdo2-lipid a [extracellular space]
   Genes: k141_27_8447_6684
Subsystem: PWY-8423

1. ATP phosphohydrolase (protein-secreting), EC 7.6.2.2, 3.6.3.44
   H2O + ATP -> ADP + Phosphate + H+  (cytosol)
   Genes: k141_27_8237_6678 and (k141_27_10209_8479 or k141_39_20257_21759 or k141_59_40645_42135 or k141_61_32625_31207 or k141_65_55965_54997 or k141_65_40389_42083) and k141_61_94247_97069
2. phosphate-transporting ATPase, EC 3.6.3.27, 3.A.1.7.-, 7.3.2.1
   H2O [cytosol] + ATP [cytosol] + Phosphate [extracellular space] -> ADP [cytosol] + 2 Phosphate [cytosol] + H+ [cytosol]
   Genes: k141_27_8447_6684 or k141_27_10209_8479 or k141_57_6670_5672
Subsystem: PI-ABC-TRANS

1. ATP phosphohydrolase (protein-secreting), EC 7.6.2.2, 3.6.3.44
   H2O + ATP -> ADP + Phosphate + H+  (cytosol)
   Genes: k141_27_8237_6678 and (k141_27_10209_8479 or k141_39_20257_21759 or k141_59_40645_42135 or k141_61_32625_31207 or k141_65_55965_54997 or k141_65_40389_42083) and k141_61_94247_97069
Subsystem: EXC-STARCH-N27

1. ATP phosphohydrolase (protein-secreting), EC 7.6.2.2, 3.6.3.44
   H2O + ATP -> ADP + Phosphate + H+  (cytosol)
   Genes: k141_27_8237_6678 and (k141_27_10209_8479 or k141_39_20257_21759 or k141_59_40645_42135 or k141_61_32625_31207 or k141_65_55965_54997 or k141_65_40389_42083) and k141_61_94247_97069
Subsystem: NA-F0F1ATPSYN

1. ATP:AMP phosphotransferase, EC 2.7.4.3
   ATP + H+ + AMP <-> 2 ADP  (cytosol)
   Genes: k141_36_20182_20802
2. ATP:dAMP phosphotransferase, EC 2.7.4.3
   ATP + H+ + dAMP <-> ADP + dADP  (cytosol)
   Genes: k141_36_20182_20802
Subsystem: adenosine ribonucleotides de novo biosynthesis

1. ATP:L-methionine S-adenosyltransferase, EC 2.5.1.6, 2.4.2.13
   H2O + ATP + L-Methionine -> Phosphate + H+ + PPi + S-Adenosyl-L-methionine  (cytosol)
   Genes: k141_63_59051_60136
2. ATP:L-selenomethione S-adenosyltransferase, EC 2.5.1.6, 2.4.2.13
   H2O + ATP + Selenomethionine -> Phosphate + H+ + PPi + Se-Adenosylselenomethionine  (cytosol)
   Genes: k141_63_59051_60136
Subsystem: L-methionine degradation I (to L-homocysteine)

1. ATP:L-methionine S-adenosyltransferase, EC 2.5.1.6, 2.4.2.13
   H2O + ATP + L-Methionine -> Phosphate + H+ + PPi + S-Adenosyl-L-methionine  (cytosol)
   Genes: k141_63_59051_60136
2. ATP:L-selenomethione S-adenosyltransferase, EC 2.5.1.6, 2.4.2.13
   H2O + ATP + Selenomethionine -> Phosphate + H+ + PPi + Se-Adenosylselenomethionine  (cytosol)
   Genes: k141_63_59051_60136
Subsystem: S-adenosyl-L-methionine cycle II

1. ATP:L-methionine S-adenosyltransferase, EC 2.5.1.6, 2.4.2.13
   H2O + ATP + L-Methionine -> Phosphate + H+ + PPi + S-Adenosyl-L-methionine  (cytosol)
   Genes: k141_63_59051_60136
2. ATP:L-selenomethione S-adenosyltransferase, EC 2.5.1.6, 2.4.2.13
   H2O + ATP + Selenomethionine -> Phosphate + H+ + PPi + Se-Adenosylselenomethionine  (cytosol)
   Genes: k141_63_59051_60136
Subsystem: S-adenosyl-L-methionine salvage I

1. ATP:L-methionine S-adenosyltransferase, EC 2.5.1.6, 2.4.2.13
   H2O + ATP + L-Methionine -> Phosphate + H+ + PPi + S-Adenosyl-L-methionine  (cytosol)
   Genes: k141_63_59051_60136
2. ATP:L-selenomethione S-adenosyltransferase, EC 2.5.1.6, 2.4.2.13
   H2O + ATP + Selenomethionine -> Phosphate + H+ + PPi + Se-Adenosylselenomethionine  (cytosol)
   Genes: k141_63_59051_60136
Subsystem: S-adenosyl-L-methionine biosynthesis

1. ATP:L-methionine S-adenosyltransferase, EC 2.5.1.6, 2.4.2.13
   H2O + ATP + L-Methionine -> Phosphate + H+ + PPi + S-Adenosyl-L-methionine  (cytosol)
   Genes: k141_63_59051_60136
2. ATP:L-selenomethione S-adenosyltransferase, EC 2.5.1.6, 2.4.2.13
   H2O + ATP + Selenomethionine -> Phosphate + H+ + PPi + Se-Adenosylselenomethionine  (cytosol)
   Genes: k141_63_59051_60136
Subsystem: PWY-6151-GS

1. acetyl-CoA:phosphate acetyltransferase, EC 2.3.1.8
   Phosphate + Acetyl-CoA <-> CoA + Acetylphosphate  (cytosol)
   Genes: k141_49_20961_20008
2. ATP:acetate phosphotransferase, EC 2.7.2.1
   ATP + Acetate <-> ADP + Acetylphosphate  (cytosol)
   Genes: k141_49_19987_18791
Subsystem: L-lysine fermentation to acetate and butanoate

1. acetyl-CoA:phosphate acetyltransferase, EC 2.3.1.8
   Phosphate + Acetyl-CoA <-> CoA + Acetylphosphate  (cytosol)
   Genes: k141_49_20961_20008
2. ATP:acetate phosphotransferase, EC 2.7.2.1
   ATP + Acetate <-> ADP + Acetylphosphate  (cytosol)
   Genes: k141_49_19987_18791
Subsystem: gallate degradation III (anaerobic)

1. acetyl-CoA:phosphate acetyltransferase, EC 2.3.1.8
   Phosphate + Acetyl-CoA <-> CoA + Acetylphosphate  (cytosol)
   Genes: k141_49_20961_20008
2. ATP:acetate phosphotransferase, EC 2.7.2.1
   ATP + Acetate <-> ADP + Acetylphosphate  (cytosol)
   Genes: k141_49_19987_18791
Subsystem: acetate and ATP formation from acetyl-CoA I

1. acetyl-CoA:phosphate acetyltransferase, EC 2.3.1.8
   Phosphate + Acetyl-CoA <-> CoA + Acetylphosphate  (cytosol)
   Genes: k141_49_20961_20008
Subsystem: sulfoacetaldehyde degradation I

1. acetyl-CoA:phosphate acetyltransferase, EC 2.3.1.8
   Phosphate + Acetyl-CoA <-> CoA + Acetylphosphate  (cytosol)
   Genes: k141_49_20961_20008
2. ATP:acetate phosphotransferase, EC 2.7.2.1
   ATP + Acetate <-> ADP + Acetylphosphate  (cytosol)
   Genes: k141_49_19987_18791
Subsystem: pyruvate fermentation to acetate II

1. acetyl-CoA:phosphate acetyltransferase, EC 2.3.1.8
   Phosphate + Acetyl-CoA <-> CoA + Acetylphosphate  (cytosol)
   Genes: k141_49_20961_20008
Subsystem: sulfolactate degradation II

1. 2,5-dioxopentanoate:NADP+ 5-oxidoreductase, EC 1.2.1.3, 1.1.1.70
   H2O + NADP + 2,5-Dioxopentanoate <-> 2 H+ + NADPH + 2-Oxoglutarate  (cytosol)
   Genes: k141_60_67386_66049
Subsystem: trans-4-hydroxy-L-proline degradation II

1. 2,5-dioxopentanoate:NADP+ 5-oxidoreductase, EC 1.2.1.3, 1.1.1.70
   H2O + NADP + 2,5-Dioxopentanoate <-> 2 H+ + NADPH + 2-Oxoglutarate  (cytosol)
   Genes: k141_60_67386_66049
Subsystem: L-arabinose degradation III

1. 2,5-dioxopentanoate:NADP+ 5-oxidoreductase, EC 1.2.1.3, 1.1.1.70
   H2O + NADP + 2,5-Dioxopentanoate <-> 2 H+ + NADPH + 2-Oxoglutarate  (cytosol)
   Genes: k141_60_67386_66049
Subsystem: D-galacturonate degradation II

1. 2,5-dioxopentanoate:NADP+ 5-oxidoreductase, EC 1.2.1.3, 1.1.1.70
   H2O + NADP + 2,5-Dioxopentanoate <-> 2 H+ + NADPH + 2-Oxoglutarate  (cytosol)
   Genes: k141_60_67386_66049
Subsystem: D-galactarate degradation II

1. 2,5-dioxopentanoate:NADP+ 5-oxidoreductase, EC 1.2.1.3, 1.1.1.70
   H2O + NADP + 2,5-Dioxopentanoate <-> 2 H+ + NADPH + 2-Oxoglutarate  (cytosol)
   Genes: k141_60_67386_66049
Subsystem: D-glucarate degradation II

1. 2,5-dioxopentanoate:NADP+ 5-oxidoreductase, EC 1.2.1.3, 1.1.1.70
   H2O + NADP + 2,5-Dioxopentanoate <-> 2 H+ + NADPH + 2-Oxoglutarate  (cytosol)
   Genes: k141_60_67386_66049
Subsystem: D-glucuronate degradation II

1. 2,5-dioxopentanoate:NADP+ 5-oxidoreductase, EC 1.2.1.3, 1.1.1.70
   H2O + NADP + 2,5-Dioxopentanoate <-> 2 H+ + NADPH + 2-Oxoglutarate  (cytosol)
   Genes: k141_60_67386_66049
Subsystem: L-lyxonate degradation

1. 2,5-dioxopentanoate:NADP+ 5-oxidoreductase, EC 1.2.1.3, 1.1.1.70
   H2O + NADP + 2,5-Dioxopentanoate <-> 2 H+ + NADPH + 2-Oxoglutarate  (cytosol)
   Genes: k141_60_67386_66049
Subsystem: D-xylose degradation V

1. oxalate:oxygen oxidoreductase, EC 1.2.3.4
   2 H+ + O2 + Oxalate -> 2 CO2 + H2O2  (cytosol)
   Genes: k141_45_2369_4117
Subsystem: oxalate degradation IV

1. ATP:acetate phosphotransferase, EC 2.7.2.1
   ATP + Acetate <-> ADP + Acetylphosphate  (cytosol)
   Genes: k141_49_19987_18791
Subsystem: glycine degradation (Stickland reaction)

1. L-Alanine:glyoxylate aminotransferase, EC 2.6.1.44
   L-Alanine + Glyoxalate -> Pyruvate + Glycine  (cytosol)
   Genes: k141_40_14414_13356 or k141_65_73766_74920
Subsystem: glycine biosynthesis III

1. Phosphoenolpyruvate:UDP-N-acetyl-D-glucosamine 1-carboxyvinyl-transferase, EC 2.5.1.7
   UDP-N-acetylglucosamine + Phosphoenolpyruvate -> Phosphate + UDP-N-acetylglucosamine enolpyruvate  (cytosol)
   Genes: k141_42_11709_10450
2. D-Glucosamine 1-phosphate 1,6-phosphomutase, EC 5.4.2.10
   D-Glucosamine1-phosphate <-> D-Glucosamine phosphate  (cytosol)
   Genes: k141_65_108061_106772
Subsystem: peptidoglycan recycling I

1. 3-aminopropanal:NAD+ oxidoreductase, EC 1.2.1.3, 1.1.1.70
   2 H+ + NADH + beta-Alanine <-> H2O + NAD + 3-Aminopropanal  (cytosol)
   Genes: k141_60_67386_66049
2. 4-aminobutanal:NAD+ 1-oxidoreductase, EC 1.2.1.3, 1.1.1.70
   H2O + NAD + 4-Aminobutanal -> 2 H+ + NADH + GABA  (cytosol)
   Genes: k141_60_67386_66049
Subsystem: putrescine degradation I

1. 3-aminopropanal:NAD+ oxidoreductase, EC 1.2.1.3, 1.1.1.70
   2 H+ + NADH + beta-Alanine <-> H2O + NAD + 3-Aminopropanal  (cytosol)
   Genes: k141_60_67386_66049
2. 4-aminobutanal:NAD+ 1-oxidoreductase, EC 1.2.1.3, 1.1.1.70
   H2O + NAD + 4-Aminobutanal -> 2 H+ + NADH + GABA  (cytosol)
   Genes: k141_60_67386_66049
Subsystem: L-lysine degradation I

1. 3-aminopropanal:NAD+ oxidoreductase, EC 1.2.1.3, 1.1.1.70
   2 H+ + NADH + beta-Alanine <-> H2O + NAD + 3-Aminopropanal  (cytosol)
   Genes: k141_60_67386_66049
2. 4-aminobutanal:NAD+ 1-oxidoreductase, EC 1.2.1.3, 1.1.1.70
   H2O + NAD + 4-Aminobutanal -> 2 H+ + NADH + GABA  (cytosol)
   Genes: k141_60_67386_66049
Subsystem: putrescine degradation IV

1. 3-aminopropanal:NAD+ oxidoreductase, EC 1.2.1.3, 1.1.1.70
   2 H+ + NADH + beta-Alanine <-> H2O + NAD + 3-Aminopropanal  (cytosol)
   Genes: k141_60_67386_66049
2. 4-aminobutanal:NAD+ 1-oxidoreductase, EC 1.2.1.3, 1.1.1.70
   H2O + NAD + 4-Aminobutanal -> 2 H+ + NADH + GABA  (cytosol)
   Genes: k141_60_67386_66049
Subsystem: putrescine degradation V

1. 3-aminopropanal:NAD+ oxidoreductase, EC 1.2.1.3, 1.1.1.70
   2 H+ + NADH + beta-Alanine <-> H2O + NAD + 3-Aminopropanal  (cytosol)
   Genes: k141_60_67386_66049
2. 4-aminobutanal:NAD+ 1-oxidoreductase, EC 1.2.1.3, 1.1.1.70
   H2O + NAD + 4-Aminobutanal -> 2 H+ + NADH + GABA  (cytosol)
   Genes: k141_60_67386_66049
Subsystem: L-lysine degradation X

1. propanoyl-CoA:phosphate propanoyltransferase, EC 2.3.1.222
   Phosphate + Propionyl-CoA <-> CoA + Propionyl phosphate  (cytosol)
   Genes: k141_49_20928_19990
2. ATP:branched-chain-fatty-acid 1-phosphotransferase, EC 2.7.2.7, 2.7.2.1, 2.7.2.15, 2.7.2.14
   ATP + H+ + Isobutyrate <-> ADP + 2-Methylpropionyl phosphate  (cytosol)
   Genes: k141_49_19987_18791
Subsystem: L-threonine degradation I

1. Formate:tetrahydrofolate ligase (ADP-forming), EC 6.3.4.3
   ATP + Formate + Tetrahydrofolate -> ADP + Phosphate + 10-Formyltetrahydrofolate  (cytosol)
   Genes: k141_43_14636_13056
Subsystem: folate polyglutamylation

1. Glycerol:NAD+ oxidoreductase, EC 1.1.1.21, 1.1.1.139
   NAD + Glycerol <-> H+ + NADH + D-Glyceraldehyde  (cytosol)
   Genes: k141_30_12896_12036 or k141_60_68542_67394
2. Propane-1,3-diol:NAD+ 1-oxidoreductase, EC 1.1.1.202
   H+ + NADH + Propanal <-> NAD + Optal  (cytosol)
   Genes: k141_60_68542_67394
Subsystem: ethanol degradation I

1. Glycerol:NAD+ oxidoreductase, EC 1.1.1.21, 1.1.1.139
   NAD + Glycerol <-> H+ + NADH + D-Glyceraldehyde  (cytosol)
   Genes: k141_30_12896_12036 or k141_60_68542_67394
2. Propane-1,3-diol:NAD+ 1-oxidoreductase, EC 1.1.1.202
   H+ + NADH + Propanal <-> NAD + Optal  (cytosol)
   Genes: k141_60_68542_67394
Subsystem: L-valine degradation II

1. Glycerol:NAD+ oxidoreductase, EC 1.1.1.21, 1.1.1.139
   NAD + Glycerol <-> H+ + NADH + D-Glyceraldehyde  (cytosol)
   Genes: k141_30_12896_12036 or k141_60_68542_67394
2. Propane-1,3-diol:NAD+ 1-oxidoreductase, EC 1.1.1.202
   H+ + NADH + Propanal <-> NAD + Optal  (cytosol)
   Genes: k141_60_68542_67394
Subsystem: pyruvate fermentation to ethanol II

1. Glycerol:NAD+ oxidoreductase, EC 1.1.1.21, 1.1.1.139
   NAD + Glycerol <-> H+ + NADH + D-Glyceraldehyde  (cytosol)
   Genes: k141_30_12896_12036 or k141_60_68542_67394
2. Propane-1,3-diol:NAD+ 1-oxidoreductase, EC 1.1.1.202
   H+ + NADH + Propanal <-> NAD + Optal  (cytosol)
   Genes: k141_60_68542_67394
Subsystem: 3-methylbutanol biosynthesis (engineered)

1. Glycerol:NAD+ oxidoreductase, EC 1.1.1.21, 1.1.1.139
   NAD + Glycerol <-> H+ + NADH + D-Glyceraldehyde  (cytosol)
   Genes: k141_30_12896_12036 or k141_60_68542_67394
2. Propane-1,3-diol:NAD+ 1-oxidoreductase, EC 1.1.1.202
   H+ + NADH + Propanal <-> NAD + Optal  (cytosol)
   Genes: k141_60_68542_67394
Subsystem: pyruvate fermentation to isobutanol (engineered)

1. Glycerol:NAD+ oxidoreductase, EC 1.1.1.21, 1.1.1.139
   NAD + Glycerol <-> H+ + NADH + D-Glyceraldehyde  (cytosol)
   Genes: k141_30_12896_12036 or k141_60_68542_67394
2. Propane-1,3-diol:NAD+ 1-oxidoreductase, EC 1.1.1.202
   H+ + NADH + Propanal <-> NAD + Optal  (cytosol)
   Genes: k141_60_68542_67394
Subsystem: butanol and isobutanol biosynthesis (engineered)

1. Glycerol:NADP+ oxidoreductase, EC 1.1.1.21, 1.1.1.139
   NADP + Glycerol <-> H+ + NADPH + D-Glyceraldehyde  (cytosol)
   Genes: k141_30_12896_12036
2. pyruvate ferredoxin oxidoreductase, EC 1.2.7.1
   H+ + Acetyl-CoA + CO2 + 2 Reducedferredoxin <-> CoA + Pyruvate + 2 Oxidizedferredoxin  (cytosol)
   Genes: k141_46_14845_17970
Subsystem: pyruvate fermentation to butanol I

1. Glycerol:NADP+ oxidoreductase, EC 1.1.1.21, 1.1.1.139
   NADP + Glycerol <-> H+ + NADPH + D-Glyceraldehyde  (cytosol)
   Genes: k141_30_12896_12036
Subsystem: ethylene glycol biosynthesis (engineered)

1. Glycerol:NADP+ oxidoreductase, EC 1.1.1.21, 1.1.1.139
   NADP + Glycerol <-> H+ + NADPH + D-Glyceraldehyde  (cytosol)
   Genes: k141_30_12896_12036
Subsystem: erythritol biosynthesis I

1. Uridine ribohydrolase, EC 3.2.2.3
   H2O + Uridine <-> Uracil + D-Ribose  (cytosol)
   Genes: k141_45_2369_4117
2. Uridine ribohydrolase, EC 3.2.2.3
   H2O + Uridine <-> Uracil + beta-D-Ribofuranose  (cytosol)
   Genes: k141_45_2369_4117
Subsystem: pyrimidine ribonucleosides salvage II

1. Uridine ribohydrolase, EC 3.2.2.3
   H2O + Uridine <-> Uracil + D-Ribose  (cytosol)
   Genes: k141_45_2369_4117
2. Uridine ribohydrolase, EC 3.2.2.3
   H2O + Uridine <-> Uracil + beta-D-Ribofuranose  (cytosol)
   Genes: k141_45_2369_4117
Subsystem: pyrimidine ribonucleosides salvage III

1. 5,10-methylenetetrahydrofolate:NADP+ oxidoreductase, EC 1.5.1.5
   NADP + 5-10-Methylenetetrahydrofolate <-> NADPH + 5-10-Methenyltetrahydrofolate  (cytosol)
   Genes: k141_28_23750_22935
2. 5,10-Methenyltetrahydrofolate 5-hydrolase(decyclizing), EC 3.5.4.9
   H2O + 5-10-Methenyltetrahydrofolate <-> H+ + 10-Formyltetrahydrofolate  (cytosol)
   Genes: k141_28_23750_22935
Subsystem: N10-formyl-tetrahydrofolate biosynthesis